# Cardiolipin Biosynthesis CL(20:5(5Z,8Z,11Z,14Z,17Z)/18:2(9Z,12Z)/18:0/22:6(4Z,7Z,10Z,13Z,16Z,19Z)) (SMP0243093)

Organism: Homo sapiens
Category: Metabolite Pathway / Metabolic

## Description
Cardiolipin (CL) is an important component of the inner mitochondrial membrane where it constitutes about 20% of the total lipid composition. It is essential for the optimal function of numerous enzymes that are involved in mitochondrial energy metabolism (Wikipedia). Cardiolipin biosynthesis occurs mainly in the mitochondria, but there also exists an alternative synthesis route for CDP-diacylglycerol that takes place in the endoplasmic reticulum. This second route may supplement this pathway. All membrane-localized enzymes are coloured dark green in the image. First, dihydroxyacetone phosphate (or glycerone phosphate) from glycolysis is used by the cytosolic enzyme glycerol-3-phosphate dehydrogenase [NAD(+)] to synthesize sn-glycerol 3-phosphate. Second, the mitochondrial outer membrane enzyme glycerol-3-phosphate acyltransferase esterifies an acyl-group to the sn-1 position of sn-glycerol 3-phosphate to form 1-acyl-sn-glycerol 3-phosphate (lysophosphatidic acid or LPA). Third, the enzyme 1-acyl-sn-glycerol-3-phosphate acyltransferase converts LPA into phosphatidic acid (PA or 1,2-diacyl-sn-glycerol 3-phosphate) by esterifying an acyl-group to the sn-2 position of the glycerol backbone. PA is then transferred to the inner mitochondrial membrane to continue cardiolipin synthesis. Fourth, magnesium-dependent phosphatidate cytidylyltransferase catalyzes the conversion of PA into CDP-diacylglycerol. Fifth, CDP-diacylglycerol--glycerol-3-phosphate 3-phosphatidyltransferase synthesizes phosphatidylglycerophosphate (PGP). Sixth, phosphatidylglycerophosphatase and protein-tyrosine phosphatase dephosphorylates PGP to form phosphatidylglycerol (PG). Last, cardiolipin synthase catalyzes the synthesis of cardiolipin by transferring a phosphatidyl group from a second CDP-diacylglycerol to PG. It requires a divalent metal cation cofactor.

## Reactions among these elements
1. Dihydroxyacetone phosphate + NADH => Glycerol 3-phosphate + NAD; catalysed by Glycerol-3-phosphate dehydrogenase [NAD(+)], cytoplasmic (GPD1)
2. Eicosapentaenoyl-CoA + Glycerol 3-phosphate => Coenzyme A + LysoPA(20:5(5Z,8Z,11Z,14Z,17Z)/0:0); catalysed by Glycerol-3-phosphate acyltransferase (GPAM)

## Proteins
Glycerol-3-phosphate dehydrogenase [NAD(+)], cytoplasmic (GPD1, P21695); 1-Acyl-sn-glycerol-3-phosphate acyltransferase epsilon (AGPAT5, Q9NUQ2); Phosphatidate cytidylyltransferase 2 (CDS2, O95674); CDP-diacylglycerol--glycerol-3-phosphate 3-phosphatidyltransferase, mitochondrial (PGS1, Q32NB8); Phosphatidylglycerophosphatase and protein-tyrosine phosphatase 1 (PTPMT1, Q8WUK0); Cardiolipin synthase (CRLS1, Q9UJA2); Glycerol-3-phosphate acyltransferase

## Genes in the diagram
GPAM

## Metabolites
CDP-DG(18:0/22:6(4Z,7Z,10Z,13Z,16Z,19Z)); Coenzyme A; Cytidine monophosphate; Cytidine triphosphate; Dihydroxyacetone phosphate; Eicosapentaenoyl-CoA; Glycerol 3-phosphate; Hydrogen Ion; Linoleoyl-CoA; LysoPA(20:5(5Z,8Z,11Z,14Z,17Z)/0:0); NAD; NADH; PA(20:5(5Z,8Z,11Z,14Z,17Z)/18:2(9Z,12Z)); PG(16:0/16:0); Phosphate; Pyrophosphate; Water

## References
PMID 16678169, PMID 21173190, PMID 22409430, PMID 18238778, PMID 16460752, PMID 24549054, PMID 7772607, PMID 14702039, PMID 17974005